A KEGG organism pathway
Organism: Pseudoalteromonas sp. KAN5 (Prokaryotes > Bacteria > other Gammaproteobacteria > Pseudoalteromonas)
Genes are placed on KEGG's reference pathway by orthology. The organism may not use every step.
Only part of this genome's gene assignments is listed here.

Genes
- icd (KAN5_13120): isocitrate dehydrogenase [NADP] [K00031; EC 1.1.1.42]
- KAN5_12130: hydroxymethylglutaryl-CoA lyase [K01640; EC 4.1.3.4]
- KAN5_15190: NAD+ diphosphatase [K03426; EC 3.6.1.22]
- sodB (KAN5_14910): superoxide dismutase, Fe-Mn family [K04564; EC 1.15.1.1]
- KAN5_03100: superoxide dismutase, Cu-Zn family [K04565; EC 1.15.1.1]

This pathway is Peroxisome - Pseudoalteromonas sp. KAN5.
KEGG pathway pska04146
Class: Cellular Processes > Transport and catabolism
